One subsystem of P3_A7 (Mvgnu/glyclact), a genome-scale metabolic model of an organism or community that the file does not name: 168 reactions and 163 genes (part 2 of 2).
The model file names no subsystems; reactions are grouped by the subsystem or pathway that their identifiers have in BiGG, VMH, KEGG or MetaCyc, so a group may be only a fragment of its pathway.

91. Tripeptide transport
   ATP [cytosol] + H2O [cytosol] + Lysine-glutamine-glycine tripeptide [extracellular space] => ADP [cytosol] + H+ [cytosol] + Lysine-glutamine-glycine tripeptide [cytosol] + Phosphate [cytosol]
   Genes: CINDAOLP_01018

92. Maltohexaose transport via ABC system
   ATP [cytosol] + H2O [cytosol] + Maltohexaose [extracellular space] => ADP [cytosol] + H+ [cytosol] + Maltohexaose [cytosol] + Phosphate [cytosol]
   Genes: CINDAOLP_00465 and CINDAOLP_01099
   MetaNetX MNXR101353

93. Maltotriose transport via ABC system, EC 3.6.3
   ATP [cytosol] + H2O [cytosol] + Maltotriose [extracellular space] => ADP [cytosol] + H+ [cytosol] + Maltotriose [cytosol] + Phosphate [cytosol]
   Genes: CINDAOLP_00465 and CINDAOLP_01099
   MetaNetX MNXR101358

94. Maltose transport via ABC system, EC 3.6.3.19
   ATP [cytosol] + H2O [cytosol] + Maltose [extracellular space] => ADP [cytosol] + H+ [cytosol] + Maltose [cytosol] + Phosphate [cytosol]
   Genes: CINDAOLP_00465 or CINDAOLP_01099 or CINDAOLP_01306 or (CINDAOLP_00464 and CINDAOLP_01306) or (CINDAOLP_00763 and CINDAOLP_00764 and CINDAOLP_00765) or (CINDAOLP_00996 and CINDAOLP_00997 and CINDAOLP_00998)
   Rhea 22132, 22133; MetaNetX MNXR101362

95. Maltose transport via PEP:Pyr PTS
   Maltose [extracellular space] + Phosphoenolpyruvate [cytosol] => Maltose 6'-phosphate [cytosol] + Pyruvate [cytosol]
   Genes: CINDAOLP_01093
   MetaNetX MNXR101363

96. L malate reversible transport via proton symport
   H+ [extracellular space] + L-Malate [extracellular space] => H+ [cytosol] + L-Malate [cytosol]
   Genes: CINDAOLP_00162
   MetaNetX MNXR101372

97. MAN1P transport inout via proton symport
   H+ [extracellular space] + D-Mannose 1-phosphate [extracellular space] <=> H+ [cytosol] + D-Mannose 1-phosphate [cytosol]
   MetaNetX MNXR101377

98. D-mannose transport via PEP:Pyr PTS
   D-Mannose [extracellular space] + Phosphoenolpyruvate [cytosol] => D-Mannose 6-phosphate [cytosol] + Pyruvate [cytosol]
   Genes: CINDAOLP_02088 or (CINDAOLP_00787 and CINDAOLP_01525 and CINDAOLP_01526) or (CINDAOLP_00788 and CINDAOLP_01525 and CINDAOLP_01526) or (CINDAOLP_00789 and CINDAOLP_01525 and CINDAOLP_01526) or (CINDAOLP_02085 and CINDAOLP_02086 and CINDAOLP_02087)
   MetaNetX MNXR101401

99. D-methionine transport via ABC system
   ATP [cytosol] + H2O [cytosol] + D-Methionine [extracellular space] => ADP [cytosol] + H+ [cytosol] + D-Methionine [cytosol] + Phosphate [cytosol]
   Genes: CINDAOLP_00107 or CINDAOLP_00354 or (CINDAOLP_00141 and CINDAOLP_00142 and CINDAOLP_00143) or (CINDAOLP_01762 and CINDAOLP_01763 and CINDAOLP_02075) or (CINDAOLP_01762 and CINDAOLP_01763 and CINDAOLP_02076) or (CINDAOLP_01762 and CINDAOLP_01763 and CINDAOLP_02589) or (CINDAOLP_01762 and CINDAOLP_01763 and CINDAOLP_02590)
   Rhea 29767, 29768; MetaNetX MNXR101472

100. L-Methionine S-oxide transport via ABC system
   ATP [cytosol] + H2O [cytosol] + L-Methionine Sulfoxide [extracellular space] => ADP [cytosol] + H+ [cytosol] + L-Methionine Sulfoxide [cytosol] + Phosphate [cytosol]

101. L-Methionine R-oxide transport via ABC system
   ATP [cytosol] + H2O [cytosol] + L-methionine-R-sulfoxide [extracellular space] => ADP [cytosol] + H+ [cytosol] + L-methionine-R-sulfoxide [cytosol] + Phosphate [cytosol]

102. L methionine R oxide transport via ABC system
   ATP [cytosol] + H2O [cytosol] + L methionine R oxide [extracellular space] => ADP [cytosol] + H+ [cytosol] + L methionine R oxide [cytosol] + Phosphate [cytosol]
   Genes: CINDAOLP_00107 or (CINDAOLP_00141 and CINDAOLP_00142 and CINDAOLP_00143)
   MetaNetX MNXR101487

103. L methionine S oxide transport via ABC system
   ATP [cytosol] + H2O [cytosol] + L Methionine S oxide [extracellular space] => ADP [cytosol] + H+ [cytosol] + L Methionine S oxide [cytosol] + Phosphate [cytosol]
   Genes: CINDAOLP_00107 or (CINDAOLP_00141 and CINDAOLP_00142 and CINDAOLP_00143)
   MetaNetX MNXR101482

104. L-methionine transport via ABC system
   ATP [cytosol] + H2O [cytosol] + L-Methionine [extracellular space] => ADP [cytosol] + H+ [cytosol] + L-Methionine [cytosol] + Phosphate [cytosol]
   Genes: CINDAOLP_00107 or CINDAOLP_00141 or CINDAOLP_02462 or (CINDAOLP_00141 and CINDAOLP_00142 and CINDAOLP_00143) or (CINDAOLP_01762 and CINDAOLP_01763 and CINDAOLP_02075) or (CINDAOLP_01762 and CINDAOLP_01763 and CINDAOLP_02076) or (CINDAOLP_01762 and CINDAOLP_01763 and CINDAOLP_02589) or (CINDAOLP_01762 and CINDAOLP_01763 and CINDAOLP_02590)
   Rhea 29779, 29780; MetaNetX MNXR101489

105. D-Mannitol 1-phosphate transport (transport mechanism unknown - evidence from biolog data)
   D-Mannitol 1-phosphate [extracellular space] <=> D-Mannitol 1-phosphate [cytosol]

106. Mannitol transport via PEP:Pyr PTS
   D-Mannitol [extracellular space] + Phosphoenolpyruvate [cytosol] => D-Mannitol 1-phosphate [cytosol] + Pyruvate [cytosol]
   Genes: CINDAOLP_02246 or (CINDAOLP_01525 and CINDAOLP_01526 and CINDAOLP_02245 and CINDAOLP_02247)
   MetaNetX MNXR101677

107. Manganese transport via ABC system, EC 3.6.3.35
   ATP [cytosol] + H2O [cytosol] + Manganese [extracellular space] => ADP [cytosol] + H+ [cytosol] + Manganese [cytosol] + Phosphate [cytosol]
   Genes: CINDAOLP_00164 or CINDAOLP_01866 or CINDAOLP_01938 or (CINDAOLP_02005 and CINDAOLP_02006 and CINDAOLP_02007)
   Rhea 17365, 17366; MetaNetX MNXR101680

108. Manganese transport in via proton symport
   H+ [extracellular space] + Manganese [extracellular space] => H+ [cytosol] + Manganese [cytosol]
   Genes: CINDAOLP_02107 or CINDAOLP_02220
   Rhea 29007, 29008; MetaNetX MNXR101681

109. T06232b, EC 3.6.3.29
   ATP [cytosol] + H2O [cytosol] + Molybdate [cytosol] => ADP [cytosol] + H+ [cytosol] + Molybdate [extracellular space] + Phosphate [cytosol]

110. Methanesulfonate transport via ABC system
   ATP [cytosol] + H2O [cytosol] + Methanesulfonate [extracellular space] => ADP [cytosol] + H+ [cytosol] + Methanesulfonate [cytosol] + Phosphate [cytosol]
   Genes: CINDAOLP_00776
   MetaNetX MNXR101741

111. Sodium proton antiporter (H:NA is 2)
   2 H+ [extracellular space] + Sodium [cytosol] => 2 H+ [cytosol] + Sodium [extracellular space]
   Genes: CINDAOLP_02110
   Rhea 29251, 29252; MetaNetX MNXR101915

112. Nickel transport via ABC system, EC 3.6.3.24
   ATP [cytosol] + H2O [cytosol] + Nickel [extracellular space] => ADP [cytosol] + H+ [cytosol] + Nickel [cytosol] + Phosphate [cytosol]
   Genes: CINDAOLP_00107 or CINDAOLP_01847 or CINDAOLP_02584
   Rhea 15557, 15558; MetaNetX MNXR101959

113. Nitrate transport in via nitrite antiport
   Nitrite [cytosol] + Nitrate [extracellular space] => Nitrite [extracellular space] + Nitrate [cytosol]
   Rhea 28743, 28744; MetaNetX MNXR101995

114. Octadecanoate transport via proton symport
   H+ [periplasm] + Octadecanoate (n-C18:0) [periplasm] => H+ [cytosol] + Octadecanoate (n-C18:0) [cytosol]
   MetaNetX MNXR102142

115. Octadecenoate transport via proton symport
   H+ [periplasm] + Octadecenoate (n-C18:1) [periplasm] => H+ [cytosol] + Octadecenoate (n-C18:1) [cytosol]
   MetaNetX MNXR102143

116. L phenylalanine reversible transport via proton symport
   H+ [extracellular space] + L-Phenylalanine [extracellular space] => H+ [cytosol] + L-Phenylalanine [cytosol]
   Genes: CINDAOLP_01614
   Rhea 28923, 28924; MetaNetX MNXR102635

117. Phosphate transport via ABC system, EC 3.6.3.27
   ATP [cytosol] + H2O [cytosol] + Phosphate [extracellular space] => ADP [cytosol] + H+ [cytosol] + 2 Phosphate [cytosol]
   Genes: CINDAOLP_00797 and CINDAOLP_00798 and CINDAOLP_00799 and CINDAOLP_00800 and CINDAOLP_00801 and CINDAOLP_00802
   Rhea 24440, 24441; MetaNetX MNXR102870

118. Propanoyl phosphate transport (transport mechanism unknown - evidence from biolog data)
   Propanoyl phosphate [extracellular space] <=> Propanoyl phosphate [cytosol]

119. Diphosphate transport in via ABC system
   ATP [cytosol] + H2O [cytosol] + Diphosphate [extracellular space] => ADP [cytosol] + H+ [cytosol] + Phosphate [cytosol] + Diphosphate [cytosol]
   Genes: CINDAOLP_00797 and CINDAOLP_00798 and CINDAOLP_00799 and CINDAOLP_00800 and CINDAOLP_00801 and CINDAOLP_00802
   MetaNetX MNXR103111

120. Tripeptide Opp3 transport
   ATP [cytosol] + H2O [cytosol] + Proline-histidine-glutamine tripeptide [extracellular space] => ADP [cytosol] + H+ [cytosol] + Phosphate [cytosol] + Proline-histidine-glutamine tripeptide [cytosol]
   Genes: CINDAOLP_01785 and CINDAOLP_01786 and CINDAOLP_01787 and CINDAOLP_01788 and CINDAOLP_01789

121. L-proline transport via ABC system
   ATP [cytosol] + H2O [cytosol] + L-Proline [extracellular space] => ADP [cytosol] + H+ [cytosol] + Phosphate [cytosol] + L-Proline [cytosol]
   Genes: CINDAOLP_00141 or CINDAOLP_00164 or CINDAOLP_02462 or (CINDAOLP_01259 and CINDAOLP_01260)
   Rhea 29815, 29816; MetaNetX MNXR103210

122. Putrescine transport via ABC system, EC 3.6.3.31
   ATP [cytosol] + H2O [cytosol] + Putrescine [extracellular space] => ADP [cytosol] + H+ [cytosol] + Phosphate [cytosol] + Putrescine [cytosol]
   Genes: CINDAOLP_00968 or CINDAOLP_01219 or CINDAOLP_02409 or (CINDAOLP_00565 and CINDAOLP_00566 and CINDAOLP_00567 and CINDAOLP_00568)
   Rhea 29995, 29996; MetaNetX MNXR103338

123. Agmatine/putrescine antiporter (periplasm)
   Agmatine [periplasm] + Putrescine [cytosol] <=> Agmatine [cytosol] + Putrescine [periplasm]
   MetaNetX MNXR95553

124. Raffinose transport in via proton symport
   H+ [extracellular space] + Raffinose [extracellular space] => H+ [cytosol] + Raffinose [cytosol]
   MetaNetX MNXR103416

125. Riboflavin transport in via proton symport
   H+ [extracellular space] + Riboflavin C17H20N4O6 [extracellular space] => H+ [cytosol] + Riboflavin C17H20N4O6 [cytosol]
   Genes: CINDAOLP_01626 or (CINDAOLP_01181 and CINDAOLP_01183 and CINDAOLP_01184)
   MetaNetX MNXR104030

126. L-Rhamnose transport (transport mechanism unknown - evidence from biolog data)
   L-Rhamnose [extracellular space] <=> L-Rhamnose [cytosol]

127. L-rhamnose transport (ATP-dependent)
   ATP [cytosol] + H2O [cytosol] + L-Rhamnose [extracellular space] => ADP [cytosol] + H+ [cytosol] + Phosphate [cytosol] + L-Rhamnose [cytosol]
   Genes: CINDAOLP_02587 and CINDAOLP_02588
   MetaNetX MNXR104040

128. Salicin transport via PEP:Pyr PTS
   Phosphoenolpyruvate [cytosol] + Salicin [extracellular space] => Pyruvate [cytosol] + Salicin 6-phosphate [cytosol]
   Genes: CINDAOLP_01093
   MetaNetX MNXR104266

129. Tripeptide transport
   ATP [cytosol] + H2O [cytosol] + Serine-glutamine-glycine tripeptide [extracellular space] => ADP [cytosol] + H+ [cytosol] + Phosphate [cytosol] + Serine-glutamine-glycine tripeptide [cytosol]
   Genes: CINDAOLP_01018 or (CINDAOLP_01785 and CINDAOLP_01786 and CINDAOLP_01787 and CINDAOLP_01788 and CINDAOLP_01789)

130. L serine reversible transport via proton symport
   H+ [extracellular space] + L-Serine [extracellular space] => H+ [cytosol] + L-Serine [cytosol]
   Genes: CINDAOLP_01000 or CINDAOLP_01614
   Rhea 28887, 28888; MetaNetX MNXR104352

131. Siderophore Mediated Iron Acquisition: Staphyloferrin A transport via ABC
   ATP [cytosol] + H2O [cytosol] + Iron bound extracellular staphyloferrin B [extracellular space] => ADP [cytosol] + Fe2+ [cytosol] + H+ [cytosol] + Phosphate [cytosol] + Staphyloferrin B [cytosol]
   Genes: CINDAOLP_00190

132. STFRNBt
   Staphyloferrin B [cytosol] => Staphyloferrin B [extracellular space]
   Genes: CINDAOLP_01491

133. Siderophore Mediated Iron Acquisition: Staphyloferrin B transport via ABC
   ATP [cytosol] + H2O [cytosol] + Iron bound extracellular staphyloferrin A [extracellular space] => ADP [cytosol] + Fe2+ [cytosol] + H+ [cytosol] + Phosphate [cytosol] + Staphyloferrin A [cytosol]
   Genes: CINDAOLP_00190

134. Siderophore Mediated Iron Acquisition: Staphyloferrin A export
   ATP [cytosol] + H2O [cytosol] + Staphyloferrin A [cytosol] => ADP [cytosol] + H+ [cytosol] + Phosphate [cytosol] + Staphyloferrin A [extracellular space]
   Genes: CINDAOLP_00190

135. Sulfate transport in via proton symport
   H+ [extracellular space] + Sulfate [extracellular space] => H+ [cytosol] + Sulfate [cytosol]
   Genes: CINDAOLP_02252
   Rhea 28574, 28575; MetaNetX MNXR104466

136. Spermidine transport via ABC system, EC 3.6.3.31
   ATP [cytosol] + H2O [cytosol] + Spermidine [extracellular space] => ADP [cytosol] + H+ [cytosol] + Phosphate [cytosol] + Spermidine [cytosol]
   Genes: CINDAOLP_00968 or CINDAOLP_01219 or CINDAOLP_02409 or (CINDAOLP_00565 and CINDAOLP_00566 and CINDAOLP_00567 and CINDAOLP_00568)
   Rhea 29999, 30000; MetaNetX MNXR104494

137. Sucrose transport via PEP:Pyr PTS
   Phosphoenolpyruvate [cytosol] + Sucrose [extracellular space] => Pyruvate [cytosol] + Sucrose 6-phosphate [cytosol]
   Genes: CINDAOLP_00976 or CINDAOLP_01093 or (CINDAOLP_01525 and CINDAOLP_01526) or (CINDAOLP_00530 and CINDAOLP_01525 and CINDAOLP_01526)
   MetaNetX MNXR104643

138. Sulfate transport via ABC system, EC 3.6.3.25
   ATP [cytosol] + H2O [cytosol] + Sulfate [extracellular space] => ADP [cytosol] + H+ [cytosol] + Phosphate [cytosol] + Sulfate [cytosol]
   Genes: CINDAOLP_01155
   Rhea 10192, 10193; MetaNetX MNXR104655

139. Taurine transport via ABC system, EC 3.6.3.36
   ATP [cytosol] + H2O [cytosol] + Taurine [extracellular space] => ADP [cytosol] + H+ [cytosol] + Phosphate [cytosol] + Taurine [cytosol]
   Genes: CINDAOLP_00776
   Rhea 14613, 14614; MetaNetX MNXR104732

140. Thiamine transport via ABC system
   ATP [cytosol] + H2O [cytosol] + Thiamin [extracellular space] => ADP [cytosol] + H+ [cytosol] + Phosphate [cytosol] + Thiamin [cytosol]
   Genes: CINDAOLP_01765 or CINDAOLP_01766 or (CINDAOLP_01765 and CINDAOLP_01766)
   MetaNetX MNXR138862

141. Thymine transport inout via proton symport
   H+ [extracellular space] + Thymine [extracellular space] => H+ [cytosol] + Thymine [cytosol]
   MetaNetX MNXR104830

142. Trehalose transport via PEP:Pyr PTS, EC 2.7.1.69
   Phosphoenolpyruvate [cytosol] + Trehalose [extracellular space] => Pyruvate [cytosol] + Alpha,alpha'-Trehalose 6-phosphate [cytosol]
   Genes: CINDAOLP_01092 and CINDAOLP_01525 and CINDAOLP_01526
   MetaNetX MNXR104931

143. L tryptophan reversible transport via proton symport
   H+ [extracellular space] + L-Tryptophan [extracellular space] => H+ [cytosol] + L-Tryptophan [cytosol]
   Genes: CINDAOLP_01614
   Rhea 28879, 28880; MetaNetX MNXR104950

144. Thiosulfate transport via ABC system, EC 3.6.3.25
   ATP [cytosol] + H2O [cytosol] + Thiosulfate [extracellular space] => ADP [cytosol] + H+ [cytosol] + Phosphate [cytosol] + Thiosulfate [cytosol]
   Genes: CINDAOLP_01155
   Rhea 29871, 29872; MetaNetX MNXR104964

145. Tetradecanoate transport via proton symport
   H+ [periplasm] + Tetradecanoate (n-C14:0) [periplasm] => H+ [cytosol] + Tetradecanoate (n-C14:0) [cytosol]
   MetaNetX MNXR104971

146. L tyrosine reversible transport via proton symport
   H+ [extracellular space] + L-Tyrosine [extracellular space] => H+ [cytosol] + L-Tyrosine [cytosol]
   Genes: CINDAOLP_01614
   Rhea 28875, 28876; MetaNetX MNXR105003

147. Uracil transport in via proton symport
   H+ [extracellular space] + Uracil [extracellular space] => H+ [cytosol] + Uracil [cytosol]
   Genes: CINDAOLP_02185
   Rhea 29239, 29240; MetaNetX MNXR105148

148. L-valine transport via ABC system
   ATP [cytosol] + H2O [cytosol] + L-Valine [extracellular space] => ADP [cytosol] + H+ [cytosol] + Phosphate [cytosol] + L-Valine [cytosol]
   Genes: CINDAOLP_00141 or CINDAOLP_01572 or CINDAOLP_02462
   Rhea 29803, 29804; MetaNetX MNXR105187

149. L valine reversible transport via proton symport
   H+ [extracellular space] + L-Valine [extracellular space] => H+ [cytosol] + L-Valine [cytosol]
   Genes: CINDAOLP_01532 or CINDAOLP_02174
   MetaNetX MNXR105188

150. Xanthine transport in via proton symport
   H+ [extracellular space] + Xanthine [extracellular space] => H+ [cytosol] + Xanthine [cytosol]
   Genes: CINDAOLP_00546
   Rhea 29663, 29664; MetaNetX MNXR105227

151. D-xylose transport via ABC system
   ATP [cytosol] + H2O [cytosol] + D-Xylose [extracellular space] => ADP [cytosol] + H+ [cytosol] + Phosphate [cytosol] + D-Xylose [cytosol]
   Genes: CINDAOLP_02327 or (CINDAOLP_01846 and CINDAOLP_02587)
   Rhea 29899, 29900; MetaNetX MNXR105268

152. D-xylose transport in via proton symport
   H+ [extracellular space] + D-Xylose [extracellular space] => H+ [cytosol] + D-Xylose [cytosol]
   Genes: CINDAOLP_00458 or CINDAOLP_00997
   Rhea 28959, 28960; MetaNetX MNXR105271

153. Facilitated diffusion
   Folate [extracellular space] => Folate [cytosol]
   Genes: CINDAOLP_01181 and CINDAOLP_01183 and CINDAOLP_01184
   MetaNetX MNXR105408

154. L-lactate transport out via proton symport
   H+ [extracellular space] + L-Lactate [cytosol] => H+ [cytosol] + (S)-Lactate [extracellular space]

155. Acetoin transport via ABC system
   R Acetoin [extracellular space] + ATP [cytosol] + H2O [cytosol] => R Acetoin [cytosol] + ADP [cytosol] + H+ [cytosol] + Phosphate [cytosol]
   Genes: CINDAOLP_00831 or (CINDAOLP_00504 and CINDAOLP_02600)
   MetaNetX MNXR95424

156. Acetoin efflux  via ABC system
   R Acetoin [cytosol] + ATP [cytosol] + H2O [cytosol] => R Acetoin [extracellular space] + ADP [cytosol] + H+ [cytosol] + Phosphate [cytosol]
   Genes: CINDAOLP_00504 and CINDAOLP_02600
   MetaNetX MNXR95425

157. Choline transport via ABC system
   ATP [cytosol] + Choline [extracellular space] + H2O [cytosol] => ADP [cytosol] + Choline [cytosol] + H+ [cytosol] + Phosphate [cytosol]
   Genes: CINDAOLP_00114 or (CINDAOLP_01155 and CINDAOLP_02409) or (CINDAOLP_01579 and CINDAOLP_01580)
   Rhea 38715, 38716; MetaNetX MNXR96691

158. T00114b
   ATP [cytosol] + Choline [cytosol] + H2O [cytosol] => ADP [cytosol] + Choline [extracellular space] + H+ [cytosol] + Phosphate [cytosol]

159. Cobalt (Co+2) transport via diffusion (extracellular to cytoplasm)
   Co2+ [cytosol] <=> Co2+ [extracellular space]
   Genes: CINDAOLP_00477 or CINDAOLP_00709 or CINDAOLP_02062
   Rhea 28578, 28579; MetaNetX MNXR96821

160. Cobalt transport via ABC system
   ATP [cytosol] + Co2+ [extracellular space] + H2O [cytosol] => ADP [cytosol] + Co2+ [cytosol] + H+ [cytosol] + Phosphate [cytosol]
   Genes: CINDAOLP_01543 or CINDAOLP_02584 or (CINDAOLP_01181 and CINDAOLP_01183 and CINDAOLP_01184)
   Rhea 32779, 32780; MetaNetX MNXR96862

161. Copper transport via ABC system, EC 3.6.3.4
   ATP [cytosol] + Copper [extracellular space] + H2O [cytosol] => ADP [cytosol] + Copper [cytosol] + H+ [cytosol] + Phosphate [cytosol]
   Genes: CINDAOLP_02513
   Rhea 10376, 10377; MetaNetX MNXR96952

162. Copper export via ATPase, EC 3.6.3.4
   ATP [cytosol] + Copper [cytosol] + H2O [cytosol] => ADP [cytosol] + Copper [extracellular space] + H+ [cytosol] + Phosphate [cytosol]
   Genes: CINDAOLP_00309 or CINDAOLP_01595 or (CINDAOLP_01574 and CINDAOLP_01595 and CINDAOLP_01596)
   Rhea 10376, 10377; MetaNetX MNXR96950

163. Magnesium transport via ABC system, EC 3.6.3.2
   ATP [cytosol] + H2O [cytosol] + Magnesium [extracellular space] => ADP [cytosol] + H+ [cytosol] + Magnesium [cytosol] + Phosphate [cytosol]
   Genes: CINDAOLP_00477
   Rhea 10260, 10261; MetaNetX MNXR101505

164. Magnesium transport in/out via permease (no H+)
   Magnesium [cytosol] <=> Magnesium [extracellular space]
   Genes: CINDAOLP_00477 or CINDAOLP_00709 or CINDAOLP_02062 or CINDAOLP_02524
   Rhea 29827, 29828; MetaNetX MNXR101507

165. D-ribose transport via ABC system, EC 3.6.3.17
   ATP [cytosol] + H2O [cytosol] + D-Ribose [extracellular space] => ADP [cytosol] + H+ [cytosol] + Phosphate [cytosol] + D-Ribose [cytosol]
   Genes: CINDAOLP_00465 or CINDAOLP_01945 or CINDAOLP_01956 or CINDAOLP_02327 or (CINDAOLP_00464 and CINDAOLP_01306) or (CINDAOLP_01956 and CINDAOLP_02327) or (CINDAOLP_02325 and CINDAOLP_02409) or (CINDAOLP_01957 and CINDAOLP_01958 and CINDAOLP_01959)
   Rhea 29903, 29904; MetaNetX MNXR104034

166. D ribose transport out via ABC system
   ATP [cytosol] + H2O [cytosol] + D-Ribose [cytosol] => ADP [cytosol] + H+ [cytosol] + Phosphate [cytosol] + D-Ribose [extracellular space]
   Genes: CINDAOLP_01956 and CINDAOLP_02327
   Rhea 29903, 29904; MetaNetX MNXR104035

167. Zinc transport out via antiport
   H+ [extracellular space] + Potassium [extracellular space] + Zinc [cytosol] => H+ [cytosol] + Potassium [cytosol] + Zinc [extracellular space]
   Genes: CINDAOLP_02180
   MetaNetX MNXR105279

168. Zinc transport via ABC system, EC 3.6.3.5
   ATP [cytosol] + H2O [cytosol] + Zinc [extracellular space] => ADP [cytosol] + H+ [cytosol] + Phosphate [cytosol] + Zinc [cytosol]
   Genes: CINDAOLP_00075 or CINDAOLP_01548 or CINDAOLP_01938 or CINDAOLP_02584 or (CINDAOLP_00968 and CINDAOLP_01985) or (CINDAOLP_00264 and CINDAOLP_00265 and CINDAOLP_00266)
   Rhea 29795, 29796; MetaNetX MNXR105281

Subsystem: Transport